Starch and sucrose metabolism in an organism or community that the file does not name
Subsystem of BR_RA_Cellulose (itsamit/BovineGut), a genome-scale metabolic model of an organism or community that the file does not name. It holds 25 reactions and 32 genes.
The model file names no subsystems; reactions are grouped by the subsystem or pathway that their identifiers have in BiGG, VMH, KEGG or MetaCyc, so a group may be only a fragment of its pathway.

- CELB + H2O -> 2 beta-D-Glucose in the c0br. cellobiose glucohydrolase (EC 3.2.1.21), encoded by fig|6666666.1104739.peg.1312 or fig|6666666.1104739.peg.1251 or fig|6666666.1104739.peg.1311 or fig|6666666.1104739.peg.1313 or fig|6666666.1104739.peg.1113 or fig|6666666.1104739.peg.1243.
- H2O + Amylotriose <-> D-Glucose + Maltose in the c0br. Maltodextrin glucosidase (maltotriose) (EC 2.4.1.8, 3.2.1.20), encoded by fig|6666666.1104739.peg.1279.
- Maltose + Maltotetraose <-> D-Glucose + Maltopentaose in the c0br. Amylomaltase (maltotetraose) (EC 2.4.1.25, 2.4.1.8, 3.2.1.20), encoded by fig|6666666.1104739.peg.1756 or fig|6666666.1104739.peg.962.
- Maltose + Maltopentaose <-> Maltohexaose + D-Glucose in the c0br. Amylomaltase (maltopentaose) (EC 2.4.1.25, 2.4.1.8, 3.2.1.20), encoded by fig|6666666.1104739.peg.1756 or fig|6666666.1104739.peg.962.
- Maltose + Amylotriose <-> D-Glucose + Maltotetraose in the c0br. Amylomaltase (maltotriose) (EC 2.4.1.25, 2.4.1.8, 3.2.1.20), encoded by fig|6666666.1104739.peg.962 or fig|6666666.1104739.peg.1756.
- H2O + TRHL <-> 2 D-Glucose in the c0br. alpha,alpha-Trehalose glucohydrolase (EC 3.2.1.28), encoded by fig|6666666.1104739.peg.1742.
- Maltose + H2O -> 2 D-Glucose in the c0br. maltose glucohydrolase (EC 3.2.1.20), encoded by fig|6666666.1104739.peg.1279 or fig|6666666.1104739.peg.1558 or fig|6666666.1104739.peg.1755 or fig|6666666.1104739.peg.1557 or fig|6666666.1104739.peg.1719.
- Maltose <-> TRHL in the c0br. Maltose alpha-D-glucosylmutase (EC 5.4.99.16), encoded by fig|6666666.1104739.peg.1757.
- H2O + CELB -> 2 D-Glucose in the c0br. cellobiose glucohydrolase (EC 3.2.1.21, 3.2.1.74), encoded by fig|6666666.1104739.peg.1313 or fig|6666666.1104739.peg.1113 or fig|6666666.1104739.peg.1312 or fig|6666666.1104739.peg.1311 or fig|6666666.1104739.peg.1251.
- Phosphate + Sucrose <-> D-Fructose + Glucose-1-phosphate in the c0br. sucrose phosphate alpha D glucosyltransferase (EC 2.4.1.7), encoded by fig|6666666.1104739.peg.1863.
- Glucose-1-phosphate + ATP <-> ADPglucose + PPi in the c0br. ATP alpha D glucose 1 phosphate adenylyltransferase (EC 2.7.7.27), encoded by (fig|6666666.1104739.peg.188) and unknown gene.
- Glucose-1-phosphate + ATP <-> ADPglucose + PPi in the c0ra. ATP alpha D glucose 1 phosphate adenylyltransferase (EC 2.7.7.27), encoded by (fig|6666666.1104744.peg.270) and (fig|6666666.1104744.peg.269).
- Celloheptaose + H2O <-> Cellohexaose + D-Glucose in the c0ra. 1,4-beta-D-Glucan glucohydrolase (EC 3.2.1.74), encoded by fig|6666666.1104744.peg.2812 or fig|6666666.1104744.peg.1493 or fig|6666666.1104744.peg.939.
- Maltose + Maltotetraose <-> Maltopentaose + D-Glucose in the c0ra. Amylomaltase (maltotetraose) (EC 2.4.1.25, 2.4.1.8, 3.2.1.20), encoded by fig|6666666.1104744.peg.310.
- Cellotriose + H2O <-> CELB + D-Glucose in the c0ra. cellotriose glucohydrolase (EC 3.2.1.74), encoded by fig|6666666.1104744.peg.1493 or fig|6666666.1104744.peg.939 or fig|6666666.1104744.peg.2812.
- Cellopentaose + H2O <-> Cellotetraose + D-Glucose in the c0ra. 1,4-beta-D-Glucan glucohydrolase (EC 3.2.1.74), encoded by fig|6666666.1104744.peg.2812 or fig|6666666.1104744.peg.939 or fig|6666666.1104744.peg.1493.
- Maltose + Maltopentaose <-> Maltohexaose + D-Glucose in the c0ra. Amylomaltase (maltopentaose) (EC 2.4.1.25, 2.4.1.8, 3.2.1.20), encoded by fig|6666666.1104744.peg.310.
- Maltose + Amylotriose <-> D-Glucose + Maltotetraose in the c0ra. Amylomaltase (maltotriose) (EC 2.4.1.25, 2.4.1.8, 3.2.1.20), encoded by fig|6666666.1104744.peg.310.
- H2O + Cellotetraose <-> D-Glucose + Cellotriose in the c0ra. 1,4-beta-D-Glucan glucohydrolase (EC 3.2.1.74), encoded by fig|6666666.1104744.peg.2812 or fig|6666666.1104744.peg.939 or fig|6666666.1104744.peg.1493.
- Starch + H2O <-> Amylose + D-Glucose in the c0ra. Dextrin 6-alpha-D-glucanohydrolase (EC 3.2.1.33), encoded by fig|6666666.1104744.peg.3077 or fig|6666666.1104744.peg.2866.
- H2O + Cellohexaose <-> D-Glucose + Cellopentaose in the c0ra. 1,4-beta-D-Glucan glucohydrolase (EC 3.2.1.74), encoded by fig|6666666.1104744.peg.1493 or fig|6666666.1104744.peg.939 or fig|6666666.1104744.peg.2812.
- H2O + CELB -> 2 beta-D-Glucose in the c0ra. cellobiose glucohydrolase (EC 3.2.1.21), encoded by fig|6666666.1104744.peg.3054 or fig|6666666.1104744.peg.1956 or fig|6666666.1104744.peg.3147.
- H2O + CELB -> 2 D-Glucose in the c0ra. cellobiose glucohydrolase (EC 3.2.1.21, 3.2.1.74), encoded by fig|6666666.1104744.peg.3147 or fig|6666666.1104744.peg.1956 or fig|6666666.1104744.peg.3054 or fig|6666666.1104744.peg.1493 or fig|6666666.1104744.peg.939 or fig|6666666.1104744.peg.2812.
- H+ + Glucose-1-phosphate + 1,3-Bisphospho-D-glycerate <-> 3-Phosphoglycerate + alpha-D-glucose-1,6-biphosphate in the c0ra. 3 phospho D glyceroyl phosphate alpha D glucose 1 phosphate 6 phosphotransferase (EC 2.7.1.106), encoded by fig|6666666.1104744.peg.2678 or fig|6666666.1104744.peg.460 or fig|6666666.1104744.peg.1779.
- H2O + 6-Phosphosucrose <-> D-glucose-6-phosphate + D-Fructose in the c0ra. Sucrose 6-phosphate fructohydrolase (EC 3.2.1.26), encoded by fig|6666666.1104744.peg.703.